AGORA2 Bacillus atrophaeus str Dugway: Exchange/demand reaction
Organism: Bacillus atrophaeus str Dugway
198 reactions and 131 genes.

reaction | equation | compartment | EC | gene rule | PMID
Demand for ATP, Cytosolic | ATP + H2O -> ADP + H+ + phosphate | cytosol | - | - | -
DNA replication | -> DNA replication | cytosol | - | BATR_RS20340 and BATR_RS01905 and unknown gene and BATR_RS00585 and (BATR_RS14995 or WP_013390513.1) and WP_013390487.1 and BATR_RS14560 and BATR_RS05275 and (BATR_RS17725 or BATR_RS19720) and BATR_RS14565 and BATR_RS04610 and (BATR_RS01885 or WP_003326031.1) and BATR_RS06840 and BATR_RS01910 and BATR_RS05280 and BATR_RS04605 and BATR_RS09895 and BATR_RS09780 and (WP_003326616.1 or BATR_RS12290 or BATR_RS02000 or ssbA [WP_003326057.1]) and (BATR_RS02385 or WP_004429504.1 or WP_004429575.1 or BATR_RS06670 or BATR_RS05550) and BATR_RS10735 and BATR_RS13515 and (BATR_RS01880 or WP_010790566.1) | -
Protein biosynthesis | -> Protein biosynthesis | cytosol | - | (BATR_RS18165 or BATR_RS11490) and BATR_RS14015 and BATR_RS18070 and BATR_RS18045 and BATR_RS18185 and BATR_RS19375 and BATR_RS18115 and BATR_RS10545 and BATR_RS15955 and BATR_RS09915 and BATR_RS02180 and BATR_RS18270 and BATR_RS18155 and BATR_RS18170 and BATR_RS09640 and BATR_RS18150 and BATR_RS17505 and BATR_RS18110 and BATR_RS06695 and BATR_RS12815 and (BATR_RS13740 or BATR_RS13340) and BATR_RS06690 and BATR_RS18075 and BATR_RS18230 and BATR_RS18195 and BATR_RS19300 and BATR_RS00320 and BATR_RS01915 and BATR_RS15185 and unknown gene and BATR_RS04570 and BATR_RS18275 and BATR_RS01995 and BATR_RS06835 and BATR_RS18245 and BATR_RS10670 and BATR_RS20305 and BATR_RS18160 and (BATR_RS12685 or BATR_RS14225) and BATR_RS09465 and BATR_RS17990 and BATR_RS06765 and BATR_RS18120 and BATR_RS17980 and BATR_RS15280 and (BATR_RS00395 or WP_003328559.1) and BATR_RS00550 and BATR_RS10720 and BATR_RS18125 and (BATR_RS09790 or WP_010788572.1) and BATR_RS18130 and BATR_RS18180 and (BATR_RS18015 or BATR_RS05990) and BATR_RS18145 and (BATR_RS10640 or BATR_RS04575) and BATR_RS18175 and BATR_RS18040 and BATR_RS18235 and BATR_RS18140 and BATR_RS18095 and BATR_RS19365 and BATR_RS07230 and BATR_RS09835 and BATR_RS10540 and BATR_RS18105 and BATR_RS09940 and BATR_RS02005 and BATR_RS18100 and BATR_RS18225 and BATR_RS04580 and BATR_RS13670 and BATR_RS18035 and BATR_RS18190 and BATR_RS07235 and BATR_RS10675 and BATR_RS18135 and BATR_RS07150 | -
RNA transcription | -> RNA transcription | cytosol | - | BATR_RS18240 and BATR_RS18060 and unknown gene and (BATR_RS01920 or rnpA [WP_003326040.1]) and BATR_RS09935 and (BATR_RS09890 or WP_003328975.1 or WP_003328307.1) and (rpoD [WP_004429506.1] or BATR_RS06665) and unknown gene and BATR_RS18055 and BATR_RS17550 and BATR_RS02240 and BATR_RS15240 and BATR_RS02245 | -
Boundary reactions, cytosol, leaves the system: 2-(Hydroxymethyl)phenol; 4-Hydroxy-benzyl alcohol; 5-deoxyribose; 5-Methylthio-D-ribose; S-Adenosyl-4-methylthio-2-oxobutanoate; Hydroquinone; Sodium; Biotin; 5-Deoxyadenosine; teichuronic acid (GlcA + GalNac, 45 repeating unit); [ThiS protein].
Boundary reactions, cytosol, both ways: 4,5-dihydroxy-2,3-pentanedione; Produced biomass; Peptidoglycan polymer (n-1 subunits); Sulfur; Thiocarboxy-[ThiS protein].
Boundary reactions, extracellular space, both ways: 2-Dehydro-3-deoxy-D-gluconate; 4-Aminobutanoate; 4-Amino-5-hydroxymethyl-2-methylpyrimidine; 5-Aminosalicylic Acid (Mesalamine); 7-Aminoclonazepam; chenodeoxycholate; L-cysteate(1-); Acetate; N-Acetyl-5-Aminosalicylic Acid; N-acetyl-D-glucosamine; N-Acetylisoniazid; (R)-Acetoin; Adenosylcobalamin; 2-Oxoglutarate; D-alanine; L-alanine; L-alanyl-L-aspartate; L-alanyl-L-glutamine; L-alanyl-L-glutamate; L-alanylglycine; L-alanyl-L-histidine; L-alanyl-L-leucine; L-alanyl-L-threonine; Allantoin; 7-Amino Nitrozepam; L-arabinose; Arabinotriose; Arbutin; L-arginine; Arsenobetaine; arsenite; arsenate; L-aspartate; (R)-3-hydroxybutyrate; Biotin; butanesulfonate; benzoate; Benzamide; calcium(2+); Cob(I)alamin; Cob(II)alamin; Cadmium; cellobiose; L-cysteinylglycine; Chloramphenicol; Choline; Cholate; Choline sulfate; Citrate; Chloride; Carbon dioxide; Co2+; L-Carnitine; chromate; cytosine; crotonobetaine; Cu2+; Clonazepam; deoxycholic acid; Dextrin; Gemcitabine; 2,2-Difluorodeoxyuridine; glycochenodeoxycholate; 2-deoxy-D-ribose; ethanesulfonate; Fe3+; Ferrichrome; Folate; Formate; D-Fructose; Fumarate; D-Galactose; D-Galactarate; galactitol; D-Glucosamine; gamma-butyrobetaine; glycolaldehyde; glycocholate; D-glucose; D-gluconate; D-glucarate(2-); L-glutamine; L-glutamate; Glycine; Glycyl-L-asparagine; Glycyl-L-aspartate; glycine betaine; Glycerol; Glycerol 3-phosphate; Gly-Cys; Glycyl-L-glutamine; Glycyl-L-glutamate; Glycylleucine; Glycyl-L-methionine; Glycylphenylalanine; Glycylproline; Glycyl-L-tyrosine; proton; Water; hexanesulfonate; Hg2+; L-histidine; Hypoxanthine; L-isoleucine; myo-inositol; Isethionic acid; Isoniazid; potassium; L-lactate; Lactulose; Lactose; L-leucine; L-lysine; L-malate; Maltose; Maltohexaose; maltotriose; D-Mannose; mannotriose (beta-1,4); Melibiose; D-Methionine; L-methionine; L-methionyl-L-alanine; L-methionine-R-sulfoxide; L-Methionine Sulfoxide; magnesium; Mn2+; D-Mannitol; Molybdate; 3-(n-Morpholino)Propanesulfonic Acid; Menaquinone 8; methanesulfonate; Sodium; Nicotinate; Nitrosochloramphenicol; Ammonium; Nitrite; Nitrate; Nitrazepam, Benzalin, Neozepam; O2; octadecanoate (n-C18:0); Ornithine; oxalate(2-); Lead; Protoheme; hydrogenphosphate; Pimelate; (R)-Pantothenate; Diphosphate; L-proline.
Boundary reactions, extracellular space, both ways: R406; R788 (Fostamatinib); D-ribose; Riboflavin; Salicin; D-glucitol; L-Sorbitol (iMM904); D-serine; L-serine; sulfate; starch, structure 1 (1,6-{7[1,4-Glc], 4[1,4-Glc]}); starch, structure 2 (1,6-{2[1,4-Glc], [1,4-Glc]}); Stachyose; Succinate; Sucrose; sulfoacetate; Taurine; taurocholate; taurochenodeoxycholate; Taurodeoxycholic acid; Thiamin; Trehalose; L-tryptophan; uracil; L-valine; Xanthine; aldehydo-D-xylose; Zinc.